NT5075 (franciscozorrilla/melanie_screen_GEMs): Fatty acid synthesis
Organism: an organism or community that the file does not name
13 reactions and 5 genes.
The model file names no subsystems; reactions are grouped by the subsystem or pathway that their identifiers have in BiGG, VMH, KEGG or MetaCyc, so a group may be only a fragment of its pathway.

1. Fatty acid biosynthesis (n-C10:0)
   Acetoacetyl-ACP + 11 H+ + 3 Malonyl-[acyl-carrier protein] + 8 NADPH → 3 Acyl carrier protein + 3 CO2 + Decanoyl-ACP (n-C10:0ACP) + 4 H2O + 8 NADP+  (cytosol)
   Genes: NC_012778_1_535

2. Fatty acid biosynthesis (n-C12:0)
   Decanoyl-ACP (n-C10:0ACP) + 3 H+ + Malonyl-[acyl-carrier protein] + 2 NADPH → Acyl carrier protein + CO2 + Dodecanoyl-ACP (n-C12:0ACP) + H2O + 2 NADP+  (cytosol)
   Genes: NC_012778_1_535

3. Fatty acid biosynthesis (n-C14:0)
   Dodecanoyl-ACP (n-C12:0ACP) + 3 H+ + Malonyl-[acyl-carrier protein] + 2 NADPH → Acyl carrier protein + CO2 + H2O + Myristoyl-ACP (n-C14:0ACP) + 2 NADP+  (cytosol)
   Genes: NC_012778_1_535

4. Fatty acid biosynthesis (n-C16:0)
   3 H+ + Malonyl-[acyl-carrier protein] + Myristoyl-ACP (n-C14:0ACP) + 2 NADPH → Acyl carrier protein + CO2 + H2O + 2 NADP+ + Palmitoyl-ACP (n-C16:0ACP)  (cytosol)
   Genes: NC_012778_1_535

5. Fatty acid biosynthesis (n-C18:0)
   3 H+ + Malonyl-[acyl-carrier protein] + 2 NADPH + Palmitoyl-ACP (n-C16:0ACP) → Acyl carrier protein + CO2 + H2O + 2 NADP+ + Octadecanoyl-ACP (n-C18:0ACP)  (cytosol)
   Genes: NC_012778_1_535

6. Fatty acid biosynthesis (n-C18:1)
   2 H+ + Malonyl-[acyl-carrier protein] + NADPH + Palmitoyl-ACP (n-C16:0ACP) → Acyl carrier protein + CO2 + H2O + NADP+ + Cis-octadec-11-enoyl-[acyl-carrier protein] (n-C18:1)  (cytosol)
   Genes: NC_012778_1_535

7. KAS HP2
   2 H+ + Malonyl-[acyl-carrier protein] + NADPH + Palmitoyl-ACP (n-C16:0ACP) → (R)-3-Hydroxyoctadecanoyl-[acyl-carrier protein] + Acyl carrier protein + CO2 + NADP+  (cytosol)
   Genes: NC_012778_1_535

8. Fatty acid biosynthesis (n-C16:1)
   2 H+ + Malonyl-[acyl-carrier protein] + Myristoyl-ACP (n-C14:0ACP) + NADPH → Acyl carrier protein + CO2 + H2O + Cis-hexadec-9-enoyl-[acyl-carrier protein] (n-C16:1) + NADP+  (cytosol)
   Genes: NC_012778_1_535

9. KAS HP
   2 H+ + Malonyl-[acyl-carrier protein] + Myristoyl-ACP (n-C14:0ACP) + NADPH → R-3-hydroxypalmitoyl-[acyl-carrier protein] + Acyl carrier protein + CO2 + NADP+  (cytosol)
   Genes: NC_012778_1_535

10. Fatty acid biosynthesis (n-C14:1)
   Dodecanoyl-ACP (n-C12:0ACP) + 2 H+ + Malonyl-[acyl-carrier protein] + NADPH → Acyl carrier protein + CO2 + H2O + NADP+ + Cis-tetradec-7-enoyl-[acyl-carrier protein] (n-C14:1)  (cytosol)
   Genes: NC_012778_1_535

11. B-ketoacyl synthetase (octadecanoate), EC 2.3.1.41
   Acetyl-CoA + 23 H+ + 8 Malonyl-CoA + 16 NADPH → 8 CO2 + 9 CoA + 7 H2O + 16 NADP+ + Octadecanoate (n-C18:0)  (cytosol)
   Genes: (NC_012778_1_1617 and NC_012778_1_1618 and NC_012780_1_249) or (NC_012778_1_1616 and NC_012778_1_1617 and NC_012778_1_1618 and NC_012780_1_249)

12. B-ketoacyl synthetase (n-C18:1)
   Acetyl-CoA + 22 H+ + 8 Malonyl-CoA + 15 NADPH → 8 CO2 + 9 CoA + 7 H2O + 15 NADP+ + Octadecenoate (n-C18:1)  (cytosol)
   Genes: (NC_012778_1_1617 and NC_012778_1_1618 and NC_012780_1_249) or (NC_012778_1_1616 and NC_012778_1_1617 and NC_012778_1_1618 and NC_012780_1_249)

13. B-ketoacyl synthetase (n-C16:1)
   Acetyl-CoA + 19 H+ + 7 Malonyl-CoA + 13 NADPH → 7 CO2 + 8 CoA + 6 H2O + Hexadecenoate (n-C16:1) + 13 NADP+  (cytosol)
   Genes: (NC_012778_1_1617 and NC_012778_1_1618 and NC_012780_1_249) or (NC_012778_1_1616 and NC_012778_1_1617 and NC_012778_1_1618 and NC_012780_1_249)